Sulfur cycle - Vibrio japonicus
KEGG pathway vjp01320
Organism: Vibrio japonicus (Prokaryotes > Bacteria > other Gammaproteobacteria > Vibrio)
Genes are placed on KEGG's reference pathway by orthology. The organism may not use every step.
Class: Pathway map

Sulfur is one of the six most common chemical elements CHNOPS that constitute living organisms. This map shows a biogeochemical cycle of sulfur compounds and how different microorganisms are responsible for chemical transformations under different environments including atmospheric, hydrospheric and lithospheric environments. Details of chemical reactions and responsible enzymes are shown in map00920 for Sulfur metabolism. Here chemical transformations are represented by KEGG modules, including sulfur reduction from elemental sulfur to hydrogen sulfide by sulfur-reducing bacteria and archaea, sulfide oxidation from hydrogen sulfide to elemental sulfur by sulfur-oxidizing phototrophs, sulfur oxidataion from thiosulfate to sulfate by sulfur-oxidizing chemotrophs, dissimilatory sulfate reduction by sulfate-reducing bacteria and archaea, and assimilatory sulfate reduction by both prokaryotes and eukaryotes excluding animals.

Assimilatory sulfate reduction, sulfate => H2S (module M00176, complete in this genome):
(1) Sulfate => Adenylyl sulfate. ATP + Sulfate <=> Diphosphate + Adenylyl sulfate (R00529, EC 2.7.7.4). Catalysed by sulfate adenylyltransferase subunit 1: cysN (NP165_09880), cysN (NP165_11830), cysN (NP165_18390); sulfate adenylyltransferase subunit 2: cysD (NP165_09895), cysD (NP165_11835), cysD (NP165_18395).
(2) Adenylyl sulfate => 3'-Phosphoadenylyl sulfate. ATP + Adenylyl sulfate <=> ADP + 3'-Phosphoadenylyl sulfate (R00509, EC 2.7.1.25). Catalysed by adenylylsulfate kinase: cysC (NP165_09890), cysC (NP165_11820).
(3) 3'-Phosphoadenylyl sulfate => Sulfite. Thioredoxin + 3'-Phosphoadenylyl sulfate <=> Thioredoxin disulfide + Sulfite + Adenosine 3',5'-bisphosphate (R02021, EC 1.8.4.8). Catalysed by phosphoadenosine phosphosulfate reductase: NP165_11780.
(4) Sulfite => Hydrogen sulfide. Hydrogen sulfide + 3 NADP+ + 3 H2O <=> Sulfite + 3 NADPH + 3 H+ (R00858, EC 1.8.1.2). Catalysed by sulfite reductase (NADPH) flavoprotein alpha-component: NP165_11790; sulfite reductase (NADPH) hemoprotein beta-component: cysI (NP165_11785).

Further reactions:
- Hydrogen sulfide => L-Cysteine. O-Acetyl-L-serine + Hydrogen sulfide <=> L-Cysteine + Acetate (R00897, EC 2.5.1.47). Catalysed by cysteine synthase: cysK (NP165_03480).

Modules complete in this genome:
- Cysteine biosynthesis, serine => cysteine (M00021)
- Assimilatory sulfate reduction, sulfate => H2S (M00176)
